Metabolic pathways - Escherichia coli O111:H- 11128 (EHEC) (part 3 of 10)
KEGG pathway eoi01100
Organism: Escherichia coli O111:H- 11128 (EHEC) (Prokaryotes > Bacteria > Enterobacteria > Escherichia)
The steps and any description are KEGG's general ones. This genome's genes are matched to them by orthology.

## Menaquinone biosynthesis, chorismate (+ polyprenyl-PP) => menaquinol (module M00116, complete in this genome)
8. 1,4-Dihydroxy-2-naphthoate + all-trans-Polyprenyl diphosphate <=> Demethylmenaquinol. all-trans-Polyprenyl diphosphate + 1,4-Dihydroxy-2-naphthoate <=> Demethylmenaquinol + Diphosphate + CO2 (R10757, EC 2.5.1.74). Catalysed by 1,4-dihydroxy-2-naphthoate polyprenyltransferase: menA (ECO111_4753).
9. Demethylmenaquinol <=> Menaquinol. Demethylmenaquinol + S-Adenosyl-L-methionine <=> Menaquinol + S-Adenosyl-L-homocysteine (R09736, EC 2.1.1.163). Catalysed by demethylmenaquinone methyltransferase / 2-methoxy-6-polyprenyl-1,4-benzoquinol methylase: ubiE (ECO111_4661).

## Ubiquinone biosynthesis, prokaryotes, chorismate (+ polyprenyl-PP) => ubiquinol (module M00117, complete in this genome)
1. Chorismate <=> 4-Hydroxybenzoate. 4-Hydroxybenzoate + Pyruvate <=> Chorismate (R01302, EC 4.1.3.40). Catalysed by chorismate lyase: ubiC (ECO111_4862).
2. 4-Hydroxybenzoate + all-trans-Polyprenyl diphosphate <=> 4-Hydroxy-3-polyprenylbenzoate. all-trans-Polyprenyl diphosphate + 4-Hydroxybenzoate <=> 4-Hydroxy-3-polyprenylbenzoate + Diphosphate (R05000, EC 2.5.1.39). Catalysed by 4-hydroxybenzoate polyprenyltransferase: ubiA (ECO111_4863).
3. 4-Hydroxy-3-polyprenylbenzoate <=> 2-Polyprenylphenol. 2-Polyprenylphenol + CO2 <=> 4-Hydroxy-3-polyprenylbenzoate (R04985, EC 4.1.1.98). Catalysed by 4-hydroxy-3-polyprenylbenzoate decarboxylase: ubiD (ECO111_4669); flavin prenyltransferase: ubiX (ECO111_3059), ECO111_3463.
4. 2-Polyprenylphenol <=> 2-Polyprenyl-6-hydroxyphenol. 2-Polyprenylphenol + NADPH + H+ + Oxygen <=> 2-Polyprenyl-6-hydroxyphenol + NADP+ + H2O (R08768, EC 1.14.13.240). Catalysed by 2-polyprenylphenol 6-hydroxylase: visC (ECO111_3644).
5. 2-Polyprenyl-6-hydroxyphenol <=> 2-Polyprenyl-6-methoxyphenol. 2-Polyprenyl-6-hydroxyphenol + S-Adenosyl-L-methionine <=> 2-Polyprenyl-6-methoxyphenol + S-Adenosyl-L-homocysteine (R08769, EC 2.1.1.222). Catalysed by 2-polyprenyl-6-hydroxyphenyl methylase / 3-demethylubiquinone-9 3-methyltransferase: ubiG (ECO111_2984).
6. 2-Polyprenyl-6-methoxyphenol <=> 2-Methoxy-6-all-trans-polyprenyl-1,4-benzoquinol. 2-Polyprenyl-6-methoxyphenol + Oxygen <=> 2-Methoxy-6-all-trans-polyprenyl-1,4-benzoquinol + H2O (R12658, EC 1.14.13.-). Catalysed by 2-octaprenyl-6-methoxyphenol hydroxylase: ubiH (ECO111_3645).
7. 2-Methoxy-6-all-trans-polyprenyl-1,4-benzoquinol <=> 5-Methoxy-2-methyl-3-(all-trans-polyprenyl)benzene-1,4-diol. S-Adenosyl-L-methionine + 2-Methoxy-6-all-trans-polyprenyl-1,4-benzoquinol <=> S-Adenosyl-L-homocysteine + 5-Methoxy-2-methyl-3-(all-trans-polyprenyl)benzene-1,4-diol (R09737, EC 2.1.1.201). Catalysed by demethylmenaquinone methyltransferase / 2-methoxy-6-polyprenyl-1,4-benzoquinol methylase: ubiE.
8. 5-Methoxy-2-methyl-3-(all-trans-polyprenyl)benzene-1,4-diol <=> 3-Demethylubiquinol. 5-Methoxy-2-methyl-3-(all-trans-polyprenyl)benzene-1,4-diol + Reduced acceptor + Oxygen <=> 3-Demethylubiquinol + Acceptor + H2O (R12067, EC 1.14.99.60). Catalysed by 3-demethoxyubiquinol 3-hydroxylase: ubiF (ECO111_0692).
9. 3-Demethylubiquinol <=> Ubiquinol. S-Adenosyl-L-methionine + 3-Demethylubiquinol <=> S-Adenosyl-L-homocysteine + Ubiquinol (R12657, EC 2.1.1.64). Catalysed by 2-polyprenyl-6-hydroxyphenyl methylase / 3-demethylubiquinone-9 3-methyltransferase: ubiG.

## C5 isoprenoid biosynthesis, non-mevalonate pathway (module M00096, complete in this genome)
1. D-Glyceraldehyde 3-phosphate + Pyruvate <=> 1-Deoxy-D-xylulose 5-phosphate. Pyruvate + D-Glyceraldehyde 3-phosphate <=> 1-Deoxy-D-xylulose 5-phosphate + CO2 (R05636, EC 2.2.1.7). Catalysed by 1-deoxy-D-xylulose-5-phosphate synthase: dxs (ECO111_0450).
2. 1-Deoxy-D-xylulose 5-phosphate <=> 2-C-Methyl-D-erythritol 4-phosphate. 2-C-Methyl-D-erythritol 4-phosphate + NADP+ <=> 1-Deoxy-D-xylulose 5-phosphate + NADPH + H+ (R05688, EC 1.1.1.267). Catalysed by 1-deoxy-D-xylulose-5-phosphate reductoisomerase: dxr (ECO111_0174).
3. 2-C-Methyl-D-erythritol 4-phosphate <=> 4-(Cytidine 5'-diphospho)-2-C-methyl-D-erythritol. 2-C-Methyl-D-erythritol 4-phosphate + CTP <=> 4-(Cytidine 5'-diphospho)-2-C-methyl-D-erythritol + Diphosphate (R05633, EC 2.7.7.60). Catalysed by 2-C-methyl-D-erythritol 4-phosphate cytidylyltransferase: ispD (ECO111_3471).
4. 4-(Cytidine 5'-diphospho)-2-C-methyl-D-erythritol <=> 2-Phospho-4-(cytidine 5'-diphospho)-2-C-methyl-D-erythritol. 4-(Cytidine 5'-diphospho)-2-C-methyl-D-erythritol + ATP <=> 2-Phospho-4-(cytidine 5'-diphospho)-2-C-methyl-D-erythritol + ADP (R05634, EC 2.7.1.148). Catalysed by 4-diphosphocytidyl-2-C-methyl-D-erythritol kinase: ispE (ECO111_1537).
5. 2-Phospho-4-(cytidine 5'-diphospho)-2-C-methyl-D-erythritol <=> 2-C-Methyl-D-erythritol 2,4-cyclodiphosphate. 2-Phospho-4-(cytidine 5'-diphospho)-2-C-methyl-D-erythritol <=> 2-C-Methyl-D-erythritol 2,4-cyclodiphosphate + CMP (R05637, EC 4.6.1.12). Catalysed by 2-C-methyl-D-erythritol 2,4-cyclodiphosphate synthase: ispF (ECO111_3470).
6. 2-C-Methyl-D-erythritol 2,4-cyclodiphosphate <=> 1-Hydroxy-2-methyl-2-butenyl 4-diphosphate. 2-C-Methyl-D-erythritol 2,4-cyclodiphosphate + 2 Reduced ferredoxin <=> 1-Hydroxy-2-methyl-2-butenyl 4-diphosphate + H2O + 2 Oxidized ferredoxin (R08689, EC 1.17.7.1). Catalysed by (E)-4-hydroxy-3-methylbut-2-enyl-diphosphate synthase: ispG (ECO111_3239). Alternatively: 1-Hydroxy-2-methyl-2-butenyl 4-diphosphate + H2O + Oxidized flavodoxin <=> 2-C-Methyl-D-erythritol 2,4-cyclodiphosphate + Reduced flavodoxin (R10859, EC 1.17.7.3). Catalysed by (E)-4-hydroxy-3-methylbut-2-enyl-diphosphate synthase: ispG.
7. 1-Hydroxy-2-methyl-2-butenyl 4-diphosphate <=> Isopentenyl diphosphate. 1-Hydroxy-2-methyl-2-butenyl 4-diphosphate + 2 Reduced ferredoxin + 2 H+ <=> Isopentenyl diphosphate + 2 Oxidized ferredoxin + H2O (R05884, EC 1.17.7.4). Catalysed by 4-hydroxy-3-methylbut-2-en-1-yl diphosphate reductase: ispH (ECO111_0029).
8. Isopentenyl diphosphate <=> Dimethylallyl diphosphate (R01123, EC 5.3.3.2). Catalysed by isopentenyl-diphosphate Delta-isomerase: idi (ECO111_3627).

## Phenylacetate degradation, phenylaxetate => acetyl-CoA/succinyl-CoA (module M00878, complete in this genome)
1. Phenylacetic acid <=> Phenylacetyl-CoA. ATP + Phenylacetic acid + CoA <=> AMP + Diphosphate + Phenylacetyl-CoA (R02539, EC 6.2.1.30). Catalysed by phenylacetate-CoA ligase: paaK (ECO111_1792).
2. Phenylacetyl-CoA <=> 2-(1,2-Epoxy-1,2-dihydrophenyl)acetyl-CoA. Phenylacetyl-CoA + Oxygen + NADPH + H+ <=> 2-(1,2-Epoxy-1,2-dihydrophenyl)acetyl-CoA + H2O + NADP+ (R09838, EC 1.14.13.149). Catalysed by ring-1,2-phenylacetyl-CoA epoxidase subunit PaaA: paaA (ECO111_1782); ring-1,2-phenylacetyl-CoA epoxidase subunit PaaB: paaB (ECO111_1783); ring-1,2-phenylacetyl-CoA epoxidase subunit PaaC: paaC (ECO111_1784); ring-1,2-phenylacetyl-CoA epoxidase subunit PaaD: paaD (ECO111_1785); ring-1,2-phenylacetyl-CoA epoxidase subunit PaaE: paaE (ECO111_1786).
3. 2-(1,2-Epoxy-1,2-dihydrophenyl)acetyl-CoA <=> 2-Oxepin-2(3H)-ylideneacetyl-CoA (R09837, EC 5.3.3.18). Catalysed by 2-(1,2-epoxy-1,2-dihydrophenyl)acetyl-CoA isomerase: paaG (ECO111_1788).
4. 2-Oxepin-2(3H)-ylideneacetyl-CoA <=> 3-Oxo-5,6-dehydrosuberyl-CoA semialdehyde. 2-Oxepin-2(3H)-ylideneacetyl-CoA + H2O <=> 3-Oxo-5,6-dehydrosuberyl-CoA semialdehyde (R09836, EC 3.3.2.12). Catalysed by oxepin-CoA hydrolase / 3-oxo-5,6-dehydrosuberyl-CoA semialdehyde dehydrogenase: maoC (ECO111_1781).
5. 3-Oxo-5,6-dehydrosuberyl-CoA semialdehyde <=> 3-Oxo-5,6-dehydrosuberyl-CoA. 3-Oxo-5,6-dehydrosuberyl-CoA semialdehyde + NADP+ + H2O <=> 3-Oxo-5,6-dehydrosuberyl-CoA + NADPH + H+ (R09820, EC 1.2.1.91). Catalysed by oxepin-CoA hydrolase / 3-oxo-5,6-dehydrosuberyl-CoA semialdehyde dehydrogenase: maoC.
6. 3-Oxo-5,6-dehydrosuberyl-CoA <=> 5-Carboxy-2-pentenoyl-CoA. 3-Oxo-5,6-dehydrosuberyl-CoA + CoA <=> 5-Carboxy-2-pentenoyl-CoA + Acetyl-CoA (R09839, EC 2.3.1.223). Catalysed by 3-oxo-5,6-didehydrosuberyl-CoA/3-oxoadipyl-CoA thiolase: paaJ (ECO111_1791); 2-(1,2-epoxy-1,2-dihydrophenyl)acetyl-CoA isomerase: paaG.
7. 5-Carboxy-2-pentenoyl-CoA <=> (3S)-3-Hydroxyadipyl-CoA. 5-Carboxy-2-pentenoyl-CoA + H2O <=> (3S)-3-Hydroxyadipyl-CoA (R06942, EC 4.2.1.17). Catalysed by enoyl-CoA hydratase: paaF; 3-hydroxyacyl-CoA dehydrogenase / enoyl-CoA hydratase / 3-hydroxybutyryl-CoA epimerase: yfcX; 3-hydroxyacyl-CoA dehydrogenase / enoyl-CoA hydratase / 3-hydroxybutyryl-CoA epimerase / enoyl-CoA isomerase: fadB.
8. (3S)-3-Hydroxyadipyl-CoA <=> 3-Oxoadipyl-CoA. (3S)-3-Hydroxyadipyl-CoA + NAD+ <=> 3-Oxoadipyl-CoA + NADH + H+ (R06941, EC 1.1.1.157, 1.1.1.35). Catalysed by 3-hydroxybutyryl-CoA dehydrogenase: paaH (ECO111_1789); 3-hydroxyacyl-CoA dehydrogenase / enoyl-CoA hydratase / 3-hydroxybutyryl-CoA epimerase: yfcX; 3-hydroxyacyl-CoA dehydrogenase / enoyl-CoA hydratase / 3-hydroxybutyryl-CoA epimerase / enoyl-CoA isomerase: fadB.
9. 3-Oxoadipyl-CoA <=> Succinyl-CoA. Succinyl-CoA + Acetyl-CoA <=> CoA + 3-Oxoadipyl-CoA (R00829, EC 2.3.1.16, 2.3.1.174). Catalysed by acetyl-CoA acyltransferase: yfcY, fadA; 3-oxo-5,6-didehydrosuberyl-CoA/3-oxoadipyl-CoA thiolase: paaJ.

## Thiamine biosynthesis, prokaryotes, AIR (+ DXP/tyrosine) => TMP/TPP (module M00127, complete in this genome)
1. Sulfur-carrier protein <=> Adenylyl-[sulfur-carrier protein]. Sulfur-carrier protein + ATP <=> Adenylyl-[sulfur-carrier protein] + Diphosphate (R07459, EC 2.7.7.73). Catalysed by sulfur carrier protein ThiS adenylyltransferase: thiF (ECO111_4809).
2. Adenylyl-[sulfur-carrier protein] <=> Thiocarboxy-[sulfur-carrier protein]. [Enzyme]-S-sulfanylcysteine + Adenylyl-[sulfur-carrier protein] + Reduced acceptor <=> AMP + Thiocarboxy-[sulfur-carrier protein] + [Enzyme]-cysteine + Acceptor (R07461, EC 2.8.1.4). Catalysed by tRNA uracil 4-sulfurtransferase: thiI (ECO111_0453).
3. New starting compound: L-Tyrosine <=> Iminoglycine. L-Tyrosine + S-Adenosyl-L-methionine + Reduced acceptor <=> Iminoglycine + 4-Cresol + 5'-Deoxyadenosine + L-Methionine + Acceptor (R10246, EC 4.1.99.19). Catalysed by 2-iminoacetate synthase: thiH (ECO111_4806).
4. 1-Deoxy-D-xylulose 5-phosphate + Iminoglycine + Thiocarboxy-[sulfur-carrier protein] <=> 2-[(2R,5Z)-2-Carboxy-4-methylthiazol-5(2H)-ylidene]ethyl phosphate. 1-Deoxy-D-xylulose 5-phosphate + Iminoglycine + Thiocarboxy-[sulfur-carrier protein] <=> 2-[(2R,5Z)-2-Carboxy-4-methylthiazol-5(2H)-ylidene]ethyl phosphate + Sulfur-carrier protein + 2 H2O (R10247, EC 2.8.1.10). Catalysed by thiazole synthase: thiG (ECO111_4807).
5. 2-[(2R,5Z)-2-Carboxy-4-methylthiazol-5(2H)-ylidene]ethyl phosphate <=> 2-(2-Carboxy-4-methylthiazol-5-yl)ethyl phosphate. Reaction R09977. No gene is listed for this step.
6. New starting compound: Aminoimidazole ribotide <=> 4-Amino-2-methyl-5-(phosphooxymethyl)pyrimidine. Aminoimidazole ribotide + S-Adenosyl-L-methionine <=> 4-Amino-2-methyl-5-(phosphooxymethyl)pyrimidine + 5'-Deoxyadenosine + L-Methionine + Formate + CO (R03472, EC 4.1.99.17). Catalysed by phosphomethylpyrimidine synthase: thiC (ECO111_4811).
7. 4-Amino-2-methyl-5-(phosphooxymethyl)pyrimidine <=> 4-Amino-5-hydroxymethyl-2-methylpyrimidine diphosphate. ATP + 4-Amino-2-methyl-5-(phosphooxymethyl)pyrimidine <=> ADP + 4-Amino-5-hydroxymethyl-2-methylpyrimidine diphosphate (R04509, EC 2.7.4.7). Catalysed by hydroxymethylpyrimidine/phosphomethylpyrimidine kinase: thiD (ECO111_2819).
8. 4-Amino-5-hydroxymethyl-2-methylpyrimidine diphosphate + 2-(2-Carboxy-4-methylthiazol-5-yl)ethyl phosphate <=> Thiamin monophosphate. 4-Amino-5-hydroxymethyl-2-methylpyrimidine diphosphate + 2-(2-Carboxy-4-methylthiazol-5-yl)ethyl phosphate <=> Thiamin monophosphate + Diphosphate + CO2 (R10712, EC 2.5.1.3). Catalysed by thiamine-phosphate pyrophosphorylase: thiE (ECO111_4810).
9. Thiamin monophosphate <=> Thiamin diphosphate. ATP + Thiamin monophosphate <=> ADP + Thiamin diphosphate (R00617, EC 2.7.4.16). Catalysed by thiamine-monophosphate kinase: thiL (ECO111_0447).

## Deoxyribonucleotide biosynthesis, ADP/GDP/CDP/UDP => dATP/dGTP/dCTP/dUTP (module M00053, complete in this genome)
1. ADP <=> dADP. dADP + Thioredoxin disulfide + H2O <=> Thioredoxin + ADP (R02017, EC 1.17.4.1). Catalysed by ribonucleoside-diphosphate reductase alpha chain: nrdA (ECO111_2986), nrdE (ECO111_3399); ribonucleoside-diphosphate reductase beta chain: nrdB (ECO111_2987), nrdF (ECO111_3400).
2. dADP <=> dATP. ATP + dADP <=> ADP + dATP (R01137, EC 2.7.4.6). Catalysed by nucleoside-diphosphate kinase: ndk (ECO111_3242).
3. New starting compound: GDP <=> dGDP. dGDP + Thioredoxin disulfide + H2O <=> GDP + Thioredoxin (R02019, EC 1.17.4.1). Catalysed by ribonucleoside-diphosphate reductase alpha chain: nrdA, nrdE; ribonucleoside-diphosphate reductase beta chain: nrdB, nrdF.
4. dGDP <=> dGTP. ATP + dGDP <=> ADP + dGTP (R01857, EC 2.7.4.6). Catalysed by nucleoside-diphosphate kinase: ndk.
5. New starting compound: CDP <=> dCDP. dCDP + Thioredoxin disulfide + H2O <=> Thioredoxin + CDP (R02024, EC 1.17.4.1). Catalysed by ribonucleoside-diphosphate reductase alpha chain: nrdA, nrdE; ribonucleoside-diphosphate reductase beta chain: nrdB, nrdF.
6. dCDP <=> dCTP. ATP + dCDP <=> ADP + dCTP (R02326, EC 2.7.4.6). Catalysed by nucleoside-diphosphate kinase: ndk.
7. New starting compound: UDP <=> dUDP. dUDP + Thioredoxin disulfide + H2O <=> Thioredoxin + UDP (R02018, EC 1.17.4.1). Catalysed by ribonucleoside-diphosphate reductase alpha chain: nrdA, nrdE; ribonucleoside-diphosphate reductase beta chain: nrdB, nrdF.
8. dUDP <=> dUTP. ATP + dUDP <=> ADP + dUTP (R02331, EC 2.7.4.6). Catalysed by nucleoside-diphosphate kinase: ndk.

## Gluconeogenesis, oxaloacetate => fructose-6P (module M00003, complete in this genome)
1. Oxaloacetate <=> Phosphoenolpyruvate. ATP + Oxaloacetate <=> ADP + Phosphoenolpyruvate + CO2 (R00341, EC 4.1.1.49). Catalysed by phosphoenolpyruvate carboxykinase (ATP): pck (ECO111_4212).
2. Phosphoenolpyruvate <=> 2-Phospho-D-glycerate. Reaction R00658 (eno), as in step 9 of module M00001.
3. 2-Phospho-D-glycerate <=> 3-Phospho-D-glycerate. Reaction R01518 (gpmA, gpmI, ytjC), as in step 8 of module M00001.
4. 3-Phospho-D-glycerate <=> 3-Phospho-D-glyceroyl phosphate. Reaction R01512 (pgk), as in step 7 of module M00001.
5. 3-Phospho-D-glyceroyl phosphate <=> D-Glyceraldehyde 3-phosphate. Reaction R01061 (gapC, gapA), as in step 6 of module M00001.
6. D-Glyceraldehyde 3-phosphate <=> Glycerone phosphate. Reaction R01015 (tpiA), as in step 5 of module M00001.
7. Glycerone phosphate + D-Glyceraldehyde 3-phosphate <=> D-Fructose 1,6-bisphosphate. Reaction R01068 (fbaA, fbaB), as in step 4 of module M00001.
8. D-Fructose 1,6-bisphosphate <=> D-Fructose 6-phosphate. D-Fructose 1,6-bisphosphate + H2O <=> D-Fructose 6-phosphate + Orthophosphate (R00762, EC 3.1.3.11). Catalysed by fructose-1,6-bisphosphatase II: yggF (ECO111_3671), glpX (ECO111_4748); fructose-1,6-bisphosphatase I: fbp (ECO111_5117).

## Trans-cinnamate degradation, trans-cinnamate => acetyl-CoA (module M00545, complete in this genome)
1. trans-Cinnamate <=> cis-3-(3-Carboxyethenyl)-3,5-cyclohexadiene-1,2-diol. trans-Cinnamate + Oxygen + NADH + H+ <=> cis-3-(3-Carboxyethenyl)-3,5-cyclohexadiene-1,2-diol + NAD+ (R06783, EC 1.14.12.19). Catalysed by 3-phenylpropionate/trans-cinnamate dioxygenase ferredoxin reductase component: hcaD (ECO111_3266); 3-phenylpropionate/trans-cinnamate dioxygenase subunit alpha: hcaE (ECO111_3262); 3-phenylpropionate/trans-cinnamate dioxygenase subunit beta: hcaF (ECO111_3263); 3-phenylpropionate/trans-cinnamate dioxygenase ferredoxin component: hcaC (ECO111_3264).
2. cis-3-(3-Carboxyethenyl)-3,5-cyclohexadiene-1,2-diol <=> trans-2,3-Dihydroxycinnamate. cis-3-(3-Carboxyethenyl)-3,5-cyclohexadiene-1,2-diol + NAD+ <=> trans-2,3-Dihydroxycinnamate + NADH + H+ (R06785, EC 1.3.1.87). Catalysed by 2,3-dihydroxy-2,3-dihydrophenylpropionate dehydrogenase: hcaB (ECO111_3265).
3. From the substrate of step 1: trans-Cinnamate <=> trans-3-Hydroxycinnamate. Reaction R06781. No gene is listed for this step.
4. trans-3-Hydroxycinnamate <=> trans-2,3-Dihydroxycinnamate. trans-3-Hydroxycinnamate + Oxygen + NADH + H+ <=> trans-2,3-Dihydroxycinnamate + H2O + NAD+ (R06787, EC 1.14.13.127). Catalysed by 3-(3-hydroxy-phenyl)propionate hydroxylase: mhpA (ECO111_0383).
5. trans-2,3-Dihydroxycinnamate <=> 2-Hydroxy-6-ketononatrienedioate. trans-2,3-Dihydroxycinnamate + Oxygen <=> 2-Hydroxy-6-ketononatrienedioate (R06788, EC 1.13.11.16). Catalysed by 2,3-dihydroxyphenylpropionate 1,2-dioxygenase: mhpB (ECO111_0384).
6. 2-Hydroxy-6-ketononatrienedioate <=> 2-Hydroxy-2,4-pentadienoate. 2-Hydroxy-6-ketononatrienedioate + H2O <=> 2-Hydroxy-2,4-pentadienoate + Fumarate (R06789, EC 3.7.1.14). Catalysed by 2-hydroxy-6-oxonona-2,4-dienedioate hydrolase: mhpC (ECO111_0385).
7. 2-Hydroxy-2,4-pentadienoate <=> 4-Hydroxy-2-oxopentanoate. 2-Hydroxy-2,4-pentadienoate + H2O <=> 4-Hydroxy-2-oxopentanoate (R02601, EC 4.2.1.80). Catalysed by 2-keto-4-pentenoate hydratase: mhpD (ECO111_0386).
8. 4-Hydroxy-2-oxopentanoate <=> Acetaldehyde. Acetaldehyde + Pyruvate <=> 4-Hydroxy-2-oxopentanoate (R00750, EC 4.1.3.39). Catalysed by 4-hydroxy 2-oxovalerate aldolase: mhpE (ECO111_0388).
9. Acetaldehyde <=> Acetyl-CoA. Acetaldehyde + CoA + NAD+ <=> Acetyl-CoA + NADH + H+ (R00228, EC 1.2.1.10). Catalysed by aldehyde dehydrogenase: eutE (ECO111_3175); acetaldehyde dehydrogenase / alcohol dehydrogenase: adhE (ECO111_1568); acetaldehyde dehydrogenase: mhpF (ECO111_0387).

## Siroheme biosynthesis, glutamyl-tRNA => siroheme (module M00846, complete in this genome)
1. L-Glutamyl-tRNA(Glu) <=> (S)-4-Amino-5-oxopentanoate. Reaction R04109 (hemA), as in step 2 of module M00121.
2. (S)-4-Amino-5-oxopentanoate <=> 5-Aminolevulinate. Reaction R02272 (hemL), as in step 3 of module M00121.
3. 5-Aminolevulinate <=> Porphobilinogen. Reaction R00036 (hemB), as in step 4 of module M00121.
4. Porphobilinogen <=> Hydroxymethylbilane. Reaction R00084 (hemC), as in step 5 of module M00121.
5. Hydroxymethylbilane <=> Uroporphyrinogen III. Reaction R03165 (hemD), as in step 6 of module M00121.
6. Uroporphyrinogen III <=> Precorrin 2. 2 S-Adenosyl-L-methionine + Uroporphyrinogen III <=> 2 S-Adenosyl-L-homocysteine + Precorrin 2 (R03194, EC 2.1.1.107). Catalysed by uroporphyrin-III C-methyltransferase / precorrin-2 dehydrogenase / sirohydrochlorin ferrochelatase: cysG (ECO111_4178); uroporphyrin-III C-methyltransferase: hemX (ECO111_4626).
7. Precorrin 2 <=> Sirohydrochlorin. Precorrin 2 + NAD+ <=> Sirohydrochlorin + NADH + H+ (R03947, EC 1.3.1.76). Catalysed by uroporphyrin-III C-methyltransferase / precorrin-2 dehydrogenase / sirohydrochlorin ferrochelatase: cysG.
8. Sirohydrochlorin <=> Siroheme. Siroheme + 2 H+ <=> Fe2+ + Sirohydrochlorin (R02864, EC 4.99.1.4). Catalysed by uroporphyrin-III C-methyltransferase / precorrin-2 dehydrogenase / sirohydrochlorin ferrochelatase: cysG.

## Ubiquinone biosynthesis, O2-independent, prokaryotes, chorismate (+ polyprenyl-PP) => ubiquinol (module M00989, complete in this genome)
1. Chorismate <=> 4-Hydroxybenzoate. Reaction R01302 (ubiC), as in step 1 of module M00117.
2. 4-Hydroxybenzoate + all-trans-Polyprenyl diphosphate <=> 4-Hydroxy-3-polyprenylbenzoate. Reaction R05000 (ubiA), as in step 2 of module M00117.
3. 4-Hydroxy-3-polyprenylbenzoate <=> 2-Polyprenylphenol. Reaction R04985 (ubiD, ubiX, ECO111_3463), as in step 3 of module M00117.
4. 2-Polyprenylphenol <=> 2-Polyprenyl-6-hydroxyphenol. 2-Polyprenylphenol + Prephenate + Acceptor <=> 2-Polyprenyl-6-hydroxyphenol + Phenylpyruvate + CO2 + Reduced acceptor (R13439, EC 1.97.1.15). Catalysed by 2-(all-trans-polyprenyl)phenol 6-hydroxylase (prephenate) UbiU: yhbU (ECO111_3982); 2-(all-trans-polyprenyl)phenol 6-hydroxylase (prephenate) UbiV: yhbV (ECO111_3983).
5. 2-Polyprenyl-6-hydroxyphenol <=> 2-Polyprenyl-6-methoxyphenol. Reaction R08769 (ubiG), as in step 5 of module M00117.
6. 2-Polyprenyl-6-methoxyphenol <=> 2-Methoxy-6-all-trans-polyprenyl-1,4-benzoquinol. 2-Polyprenyl-6-methoxyphenol + Prephenate + Acceptor <=> 2-Methoxy-6-all-trans-polyprenyl-1,4-benzoquinol + Phenylpyruvate + CO2 + Reduced acceptor (R13440, EC 1.97.1.15). Catalysed by 2-(all-trans-polyprenyl)phenol 6-hydroxylase (prephenate) UbiU: yhbU; 2-(all-trans-polyprenyl)phenol 6-hydroxylase (prephenate) UbiV: yhbV.
7. 2-Methoxy-6-all-trans-polyprenyl-1,4-benzoquinol <=> 5-Methoxy-2-methyl-3-(all-trans-polyprenyl)benzene-1,4-diol. Reaction R09737 (ubiE), as in step 7 of module M00117.
8. 5-Methoxy-2-methyl-3-(all-trans-polyprenyl)benzene-1,4-diol <=> 3-Demethylubiquinol. 5-Methoxy-2-methyl-3-(all-trans-polyprenyl)benzene-1,4-diol + Prephenate + Acceptor <=> 3-Demethylubiquinol + Phenylpyruvate + CO2 + Reduced acceptor (R13441, EC 1.97.1.15). Catalysed by 2-(all-trans-polyprenyl)phenol 6-hydroxylase (prephenate) UbiU: yhbU; 2-(all-trans-polyprenyl)phenol 6-hydroxylase (prephenate) UbiV: yhbV.
9. 3-Demethylubiquinol <=> Ubiquinol. Reaction R12657 (ubiG), as in step 9 of module M00117.

## PreQ1 biosynthesis, GTP => 7-Aminomethyl-7-deazaguanine (module M00988, complete in this genome)
1. GTP <=> Formamidopyrimidine nucleoside triphosphate. Reaction R00428 (folE), as in step 1 of module M00126.
2. Formamidopyrimidine nucleoside triphosphate <=> 2,5-Diaminopyrimidine nucleoside triphosphate. Reaction R05046 (folE), as in step 2 of module M00126.
3. 2,5-Diaminopyrimidine nucleoside triphosphate <=> 2,5-Diamino-6-(5'-triphosphoryl-3',4'-trihydroxy-2'-oxopentyl)-amino-4-oxopyrimidine. Reaction R05048 (folE), as in step 3 of module M00126.
4. 2,5-Diamino-6-(5'-triphosphoryl-3',4'-trihydroxy-2'-oxopentyl)-amino-4-oxopyrimidine <=> 7,8-Dihydroneopterin 3'-triphosphate. Reaction R04639 (folE), as in step 4 of module M00126.
5. 7,8-Dihydroneopterin 3'-triphosphate <=> 6-Carboxy-5,6,7,8-tetrahydropterin. 7,8-Dihydroneopterin 3'-triphosphate + H2O <=> 6-Carboxy-5,6,7,8-tetrahydropterin + Acetaldehyde + Triphosphate (R09959, EC 4.1.2.50). Catalysed by 6-pyruvoyltetrahydropterin/6-carboxytetrahydropterin synthase: ygcM (ECO111_3490).
6. 6-Carboxy-5,6,7,8-tetrahydropterin <=> 7-Carboxy-7-carbaguanine. 6-Carboxy-5,6,7,8-tetrahydropterin <=> 7-Carboxy-7-carbaguanine + Ammonia (R10002, EC 4.3.99.3). Catalysed by 7-carboxy-7-deazaguanine synthase: ygcF (ECO111_3501).
7. 7-Carboxy-7-carbaguanine <=> 7-Cyano-7-carbaguanine. 2 ATP + Ammonia + 7-Carboxy-7-carbaguanine <=> 2 AMP + 2 Diphosphate + 7-Cyano-7-carbaguanine (R09978, EC 6.3.4.20). Catalysed by 7-cyano-7-deazaguanine synthase: ybaX (ECO111_0477).
8. 7-Cyano-7-carbaguanine <=> 7-Aminomethyl-7-carbaguanine. 7-Aminomethyl-7-carbaguanine + 2 NADP+ <=> 7-Cyano-7-carbaguanine + 2 NADPH + 2 H+ (R07605, EC 1.7.1.13). Catalysed by 7-cyano-7-deazaguanine reductase: yqcD (ECO111_3519).

## Methylcitrate cycle (module M00982, complete in this genome)
1. Oxaloacetate + Propanoyl-CoA <=> 2-Methylcitrate. 2-Methylcitrate + CoA <=> Propanoyl-CoA + Oxaloacetate + H2O (R00931, EC 2.3.3.5). Catalysed by 2-methylcitrate synthase: prpC.
2. 2-Methylcitrate <=> 2-Methyl-trans-aconitate. Reaction R11263. No gene is listed for this step.
3. 2-Methyl-trans-aconitate <=> (Z)-But-2-ene-1,2,3-tricarboxylate. Reaction R11264. No gene is listed for this step.
Alternative to steps 2-3: 2-Methylcitrate <=> (Z)-But-2-ene-1,2,3-tricarboxylate. 2-Methylcitrate <=> (Z)-But-2-ene-1,2,3-tricarboxylate + H2O (R04424, EC 4.2.1.79). Catalysed by 2-methylcitrate dehydratase: prpD (ECO111_0371).
4. (Z)-But-2-ene-1,2,3-tricarboxylate <=> (2S,3R)-3-Hydroxybutane-1,2,3-tricarboxylate. (2S,3R)-3-Hydroxybutane-1,2,3-tricarboxylate <=> (Z)-But-2-ene-1,2,3-tricarboxylate + H2O (R04425, EC 4.2.1.99). Catalysed by aconitate hydratase 2 / 2-methylisocitrate dehydratase: acnB; aconitate hydratase A / 2-methylisocitrate dehydratase: acnA.
5. (2S,3R)-3-Hydroxybutane-1,2,3-tricarboxylate <=> Succinate. (2S,3R)-3-Hydroxybutane-1,2,3-tricarboxylate <=> Pyruvate + Succinate (R00409, EC 4.1.3.30). Catalysed by isocitrate/methylisocitrate lyase: aceA (ECO111_4827); methylisocitrate lyase: prpB (ECO111_0369).
6. Succinate <=> Fumarate. Reaction R02164 (sdhA, sdhB, sdhC, sdhD, frdA, frdB, frdC, frdD), as in step 8 of module M00009.
7. Fumarate <=> (S)-Malate. Reaction R01082 (ydhZ, fumA, fumB, fumC, yggD), as in step 9 of module M00009.
8. (S)-Malate <=> Oxaloacetate. Reaction R00342 (mdh), as in step 10 of module M00009. Alternatively: Reaction R00361 (mqo), as in step 10 of module M00009.

## Shikimate pathway, phosphoenolpyruvate + erythrose-4P => chorismate (module M00022, complete in this genome)
1. Phosphoenolpyruvate + D-Erythrose 4-phosphate <=> 2-Dehydro-3-deoxy-D-arabino-heptonate 7-phosphate. Phosphoenolpyruvate + D-Erythrose 4-phosphate + H2O <=> 2-Dehydro-3-deoxy-D-arabino-heptonate 7-phosphate + Orthophosphate (R01826, EC 2.5.1.54). Catalysed by 3-deoxy-7-phosphoheptulonate synthase: aroG (ECO111_0764), aroH (ECO111_2174), aroF (ECO111_3322).
2. 2-Dehydro-3-deoxy-D-arabino-heptonate 7-phosphate <=> 3-Dehydroquinate. 2-Dehydro-3-deoxy-D-arabino-heptonate 7-phosphate <=> 3-Dehydroquinate + Orthophosphate (R03083, EC 4.2.3.4). Catalysed by 3-dehydroquinate synthase: aroB (ECO111_4198).
3. 3-Dehydroquinate <=> 3-Dehydroshikimate. 3-Dehydroquinate <=> 3-Dehydroshikimate + H2O (R03084, EC 4.2.1.10). Catalysed by 3-dehydroquinate dehydratase I: aroD (ECO111_2162).
4. 3-Dehydroshikimate <=> Shikimate. Shikimate + NADP+ <=> 3-Dehydroshikimate + NADPH + H+ (R02413, EC 1.1.1.25, 1.1.1.282). Catalysed by shikimate dehydrogenase: aroE (ECO111_4101); quinate/shikimate dehydrogenase: ydiB (ECO111_2161).
5. Shikimate <=> Shikimate 3-phosphate. ATP + Shikimate <=> ADP + Shikimate 3-phosphate (R02412, EC 2.7.1.71). Catalysed by shikimate kinase: aroL (ECO111_0418), aroK (ECO111_4199).
6. Shikimate 3-phosphate <=> 5-O-(1-Carboxyvinyl)-3-phosphoshikimate. Phosphoenolpyruvate + Shikimate 3-phosphate <=> Orthophosphate + 5-O-(1-Carboxyvinyl)-3-phosphoshikimate (R03460, EC 2.5.1.19). Catalysed by 3-phosphoshikimate 1-carboxyvinyltransferase: aroA (ECO111_0976).
7. 5-O-(1-Carboxyvinyl)-3-phosphoshikimate <=> Chorismate. 5-O-(1-Carboxyvinyl)-3-phosphoshikimate <=> Chorismate + Orthophosphate (R01714, EC 4.2.3.5). Catalysed by chorismate synthase: aroC (ECO111_3077).

## Pyridoxal phosphate biosynthesis, erythrose-4P => pyridoxal-P (module M00124, complete in this genome)
1. D-Erythrose 4-phosphate <=> 4-Phospho-D-erythronate. D-Erythrose 4-phosphate + NAD+ + H2O <=> 4-Phospho-D-erythronate + NADH + H+ (R01825, EC 1.2.1.72). Catalysed by D-erythrose 4-phosphate dehydrogenase: epd (ECO111_3663).
2. 4-Phospho-D-erythronate <=> 2-Oxo-3-hydroxy-4-phosphobutanoate. 4-Phospho-D-erythronate + NAD+ <=> 2-Oxo-3-hydroxy-4-phosphobutanoate + NADH + H+ (R04210, EC 1.1.1.290). Catalysed by erythronate-4-phosphate dehydrogenase: pdxB (ECO111_3068).
3. 2-Oxo-3-hydroxy-4-phosphobutanoate <=> O-Phospho-4-hydroxy-L-threonine. O-Phospho-4-hydroxy-L-threonine + 2-Oxoglutarate <=> 2-Oxo-3-hydroxy-4-phosphobutanoate + L-Glutamate (R05085, EC 2.6.1.52). Catalysed by phosphoserine aminotransferase: serC (ECO111_0975).
4. O-Phospho-4-hydroxy-L-threonine <=> 2-Amino-3-oxo-4-phosphonooxybutyrate. O-Phospho-4-hydroxy-L-threonine + NAD+ <=> 2-Amino-3-oxo-4-phosphonooxybutyrate + NADH + H+ (R05681, EC 1.1.1.262). Catalysed by 4-hydroxythreonine-4-phosphate dehydrogenase: pdxA (ECO111_0056).
5. 2-Amino-3-oxo-4-phosphonooxybutyrate <=> 3-Amino-2-oxopropyl phosphate. 2-Amino-3-oxo-4-phosphonooxybutyrate <=> 3-Amino-2-oxopropyl phosphate + CO2 (R07406, EC 1.1.1.262). Catalysed by 4-hydroxythreonine-4-phosphate dehydrogenase: pdxA.
6. 3-Amino-2-oxopropyl phosphate <=> Pyridoxine phosphate. 3-Amino-2-oxopropyl phosphate + 1-Deoxy-D-xylulose 5-phosphate <=> Pyridoxine phosphate + Orthophosphate + 2 H2O (R05838, EC 2.6.99.2). Catalysed by pyridoxine 5-phosphate synthase: pdxJ (ECO111_3290).
7. Pyridoxine phosphate <=> Pyridoxal phosphate. Pyridoxine phosphate + Oxygen <=> Hydrogen peroxide + Pyridoxal phosphate (R00278, EC 1.4.3.5). Catalysed by pyridoxamine 5'-phosphate oxidase: pdxH (ECO111_2108).

## Lysine degradation, bacteria, L-lysine => succinate (module M00956, complete in this genome)
1. L-Lysine <=> Cadaverine. L-Lysine <=> Cadaverine + CO2 (R00462, EC 4.1.1.18). Catalysed by lysine decarboxylase: ldcC (ECO111_0187).
2. Cadaverine <=> 5-Aminopentanal. Cadaverine + 2-Oxoglutarate <=> 5-Aminopentanal + L-Glutamate (R12214, EC 2.6.1.82). Catalysed by putrescine aminotransferase: ygjG (ECO111_3895).
3. 5-Aminopentanal <=> 5-Aminopentanoate. 5-Aminopentanal + NAD+ + H2O <=> 5-Aminopentanoate + NADH + H+ (R12215, EC 1.2.1.19). Catalysed by aminobutyraldehyde dehydrogenase: ydcW (ECO111_1833).
4. 5-Aminopentanoate <=> 5-Oxopentanoate. 5-Aminopentanoate + 2-Oxoglutarate <=> 5-Oxopentanoate + L-Glutamate (R02274, EC 2.6.1.48). Catalysed by 4-aminobutyrate aminotransferase / (S)-3-amino-2-methylpropionate transaminase / 5-aminovalerate transaminase: gabT (ECO111_3386).
5. 5-Oxopentanoate <=> Glutarate. 5-Oxopentanoate + NAD+ + H2O <=> Glutarate + NADH + H+ (R02401, EC 1.2.1.20). Catalysed by succinate-semialdehyde dehydrogenase / glutarate-semialdehyde dehydrogenase: gabD (ECO111_3385).
6. Glutarate + 2-Oxoglutarate <=> (S)-2-Hydroxyglutarate + Succinate. Glutarate + 2-Oxoglutarate + Oxygen <=> (S)-2-Hydroxyglutarate + Succinate + CO2 (R12216, EC 1.14.11.64). Catalysed by glutarate dioxygenase: csiD (ECO111_3383).
7. (S)-2-Hydroxyglutarate <=> 2-Oxoglutarate. (S)-2-Hydroxyglutarate + Quinone <=> 2-Oxoglutarate + Hydroquinone (R12217, EC 1.1.5.13). Catalysed by (S)-2-hydroxyglutarate dehydrogenase: ihgO (ECO111_3384).
